Pathway: Metabolic pathways - Deinococcus deserti (part 1 of 8)
KEGG pathway ddr01100
Organism: Deinococcus deserti (Prokaryotes > Bacteria > Deinococcota > Deinococcus)
Genes are placed on KEGG's reference pathway by orthology. The organism may not use every step.
Class: Pathway map

## Fatty acid biosynthesis, elongation (module M00083, complete in this genome)
(1) Acetyl-[acyl-carrier protein] + Malonyl-[acyl-carrier protein] <=> Acetoacetyl-[acp]. Acetyl-[acyl-carrier protein] + Malonyl-[acyl-carrier protein] <=> Acetoacetyl-[acp] + CO2 + Acyl-carrier protein (R04355, EC 2.3.1.179). Catalysed by 3-oxoacyl-[acyl-carrier-protein] synthase II: fabF (Deide_05750).
(2) Acetoacetyl-[acp] <=> (3R)-3-Hydroxybutanoyl-[acyl-carrier protein]. (3R)-3-Hydroxybutanoyl-[acyl-carrier protein] + NADP+ <=> Acetoacetyl-[acp] + NADPH + H+ (R04533, EC 1.1.1.100). Catalysed by 3-oxoacyl-[acyl-carrier protein] reductase: fabG (Deide_05730), Deide_07550, Deide_1p00030, Deide_3p00680.
(3) (3R)-3-Hydroxybutanoyl-[acyl-carrier protein] <=> But-2-enoyl-[acyl-carrier protein]. (3R)-3-Hydroxybutanoyl-[acyl-carrier protein] <=> But-2-enoyl-[acyl-carrier protein] + H2O (R04428, EC 4.2.1.59). Catalysed by 3-hydroxyacyl-[acyl-carrier-protein] dehydratase: Deide_10560.
(4) But-2-enoyl-[acyl-carrier protein] <=> Butyryl-[acp]. Butyryl-[acp] + NAD+ <=> But-2-enoyl-[acyl-carrier protein] + NADH + H+ (R04429, EC 1.3.1.9). Catalysed by enoyl-[acyl-carrier protein] reductase I: fabI (Deide_19640). Alternatively: Butyryl-[acp] + NADP+ <=> But-2-enoyl-[acyl-carrier protein] + NADPH + H+ (R04430, EC 1.3.1.10). Catalysed by enoyl-[acyl-carrier protein] reductase I: fabI.
(5) Butyryl-[acp] + Malonyl-[acyl-carrier protein] <=> 3-Oxohexanoyl-[acp]. Butyryl-[acp] + Malonyl-[acyl-carrier protein] <=> 3-Oxohexanoyl-[acp] + CO2 + Acyl-carrier protein (R04952, EC 2.3.1.179). Catalysed by 3-oxoacyl-[acyl-carrier-protein] synthase II: fabF.
(6) 3-Oxohexanoyl-[acp] <=> (3R)-3-Hydroxyhexanoyl-[acyl-carrier protein]. (3R)-3-Hydroxyhexanoyl-[acyl-carrier protein] + NADP+ <=> 3-Oxohexanoyl-[acp] + NADPH + H+ (R04953, EC 1.1.1.100). Catalysed by 3-oxoacyl-[acyl-carrier protein] reductase: fabG, Deide_07550, Deide_1p00030, Deide_3p00680.
(7) (3R)-3-Hydroxyhexanoyl-[acyl-carrier protein] <=> trans-Hex-2-enoyl-[acp]. (3R)-3-Hydroxyhexanoyl-[acyl-carrier protein] <=> trans-Hex-2-enoyl-[acp] + H2O (R04954, EC 4.2.1.59). Catalysed by 3-hydroxyacyl-[acyl-carrier-protein] dehydratase: Deide_10560.
(8) trans-Hex-2-enoyl-[acp] <=> Hexanoyl-[acp]. Hexanoyl-[acp] + NAD+ <=> trans-Hex-2-enoyl-[acp] + NADH + H+ (R04955, EC 1.3.1.9). Catalysed by enoyl-[acyl-carrier protein] reductase I: fabI. Alternatively: Hexanoyl-[acp] + NADP+ <=> trans-Hex-2-enoyl-[acp] + NADPH + H+ (R04956, EC 1.3.1.10). Catalysed by enoyl-[acyl-carrier protein] reductase I: fabI.
(9) Hexanoyl-[acp] + Malonyl-[acyl-carrier protein] <=> 3-Oxooctanoyl-[acp]. Hexanoyl-[acp] + Malonyl-[acyl-carrier protein] <=> 3-Oxooctanoyl-[acp] + CO2 + Acyl-carrier protein (R04957, EC 2.3.1.179). Catalysed by 3-oxoacyl-[acyl-carrier-protein] synthase II: fabF.
(10) 3-Oxooctanoyl-[acp] <=> (3R)-3-Hydroxyoctanoyl-[acyl-carrier protein]. (3R)-3-Hydroxyoctanoyl-[acyl-carrier protein] + NADP+ <=> 3-Oxooctanoyl-[acp] + NADPH + H+ (R04536, EC 1.1.1.100). Catalysed by 3-oxoacyl-[acyl-carrier protein] reductase: fabG, Deide_07550, Deide_1p00030, Deide_3p00680.
(11) (3R)-3-Hydroxyoctanoyl-[acyl-carrier protein] <=> trans-Oct-2-enoyl-[acp]. (3R)-3-Hydroxyoctanoyl-[acyl-carrier protein] <=> trans-Oct-2-enoyl-[acp] + H2O (R04537, EC 4.2.1.59). Catalysed by 3-hydroxyacyl-[acyl-carrier-protein] dehydratase: Deide_10560.
(12) trans-Oct-2-enoyl-[acp] <=> Octanoyl-[acp]. Octanoyl-[acp] + NAD+ <=> trans-Oct-2-enoyl-[acp] + NADH + H+ (R04958, EC 1.3.1.9). Catalysed by enoyl-[acyl-carrier protein] reductase I: fabI. Alternatively: Octanoyl-[acp] + NADP+ <=> trans-Oct-2-enoyl-[acp] + NADPH + H+ (R04959, EC 1.3.1.10). Catalysed by enoyl-[acyl-carrier protein] reductase I: fabI.
(13) Octanoyl-[acp] + Malonyl-[acyl-carrier protein] <=> 3-Oxodecanoyl-[acp]. Octanoyl-[acp] + Malonyl-[acyl-carrier protein] <=> 3-Oxodecanoyl-[acp] + CO2 + Acyl-carrier protein (R04960, EC 2.3.1.179). Catalysed by 3-oxoacyl-[acyl-carrier-protein] synthase II: fabF.
(14) 3-Oxodecanoyl-[acp] <=> (3R)-3-Hydroxydecanoyl-[acyl-carrier protein]. (3R)-3-Hydroxydecanoyl-[acyl-carrier protein] + NADP+ <=> 3-Oxodecanoyl-[acp] + NADPH (R04534, EC 1.1.1.100). Catalysed by 3-oxoacyl-[acyl-carrier protein] reductase: fabG, Deide_07550, Deide_1p00030, Deide_3p00680.
(15) (3R)-3-Hydroxydecanoyl-[acyl-carrier protein] <=> trans-Dec-2-enoyl-[acp]. (3R)-3-Hydroxydecanoyl-[acyl-carrier protein] <=> trans-Dec-2-enoyl-[acp] + H2O (R04535, EC 4.2.1.59). Catalysed by 3-hydroxyacyl-[acyl-carrier-protein] dehydratase: Deide_10560.
(16) trans-Dec-2-enoyl-[acp] <=> Decanoyl-[acp]. Decanoyl-[acp] + NAD+ <=> trans-Dec-2-enoyl-[acp] + NADH + H+ (R04961, EC 1.3.1.9). Catalysed by enoyl-[acyl-carrier protein] reductase I: fabI. Alternatively: Decanoyl-[acp] + NADP+ <=> trans-Dec-2-enoyl-[acp] + NADPH + H+ (R04962, EC 1.3.1.10). Catalysed by enoyl-[acyl-carrier protein] reductase I: fabI.
(17) Decanoyl-[acp] + Malonyl-[acyl-carrier protein] <=> 3-Oxododecanoyl-[acp]. Decanoyl-[acp] + Malonyl-[acyl-carrier protein] <=> 3-Oxododecanoyl-[acp] + CO2 + Acyl-carrier protein (R04963, EC 2.3.1.179). Catalysed by 3-oxoacyl-[acyl-carrier-protein] synthase II: fabF.
(18) 3-Oxododecanoyl-[acp] <=> (3R)-3-Hydroxydodecanoyl-[acyl-carrier protein]. (3R)-3-Hydroxydodecanoyl-[acyl-carrier protein] + NADP+ <=> 3-Oxododecanoyl-[acp] + NADPH + H+ (R04964, EC 1.1.1.100). Catalysed by 3-oxoacyl-[acyl-carrier protein] reductase: fabG, Deide_07550, Deide_1p00030, Deide_3p00680.
(19) (3R)-3-Hydroxydodecanoyl-[acyl-carrier protein] <=> trans-Dodec-2-enoyl-[acp]. (3R)-3-Hydroxydodecanoyl-[acyl-carrier protein] <=> trans-Dodec-2-enoyl-[acp] + H2O (R04965, EC 4.2.1.59). Catalysed by 3-hydroxyacyl-[acyl-carrier-protein] dehydratase: Deide_10560.
(20) trans-Dodec-2-enoyl-[acp] <=> Dodecanoyl-[acyl-carrier protein]. Dodecanoyl-[acyl-carrier protein] + NAD+ <=> trans-Dodec-2-enoyl-[acp] + NADH + H+ (R04724, EC 1.3.1.9). Catalysed by enoyl-[acyl-carrier protein] reductase I: fabI. Alternatively: Dodecanoyl-[acyl-carrier protein] + NADP+ <=> trans-Dodec-2-enoyl-[acp] + NADPH + H+ (R04725, EC 1.3.1.10). Catalysed by enoyl-[acyl-carrier protein] reductase I: fabI.
(21) Dodecanoyl-[acyl-carrier protein] + Malonyl-[acyl-carrier protein] <=> 3-Oxotetradecanoyl-[acp]. Dodecanoyl-[acyl-carrier protein] + Malonyl-[acyl-carrier protein] <=> 3-Oxotetradecanoyl-[acp] + CO2 + Acyl-carrier protein (R04726, EC 2.3.1.179). Catalysed by 3-oxoacyl-[acyl-carrier-protein] synthase II: fabF.
(22) 3-Oxotetradecanoyl-[acp] <=> (3R)-3-Hydroxytetradecanoyl-[acyl-carrier protein]. (3R)-3-Hydroxytetradecanoyl-[acyl-carrier protein] + NADP+ <=> 3-Oxotetradecanoyl-[acp] + NADPH + H+ (R04566, EC 1.1.1.100). Catalysed by 3-oxoacyl-[acyl-carrier protein] reductase: fabG, Deide_07550, Deide_1p00030, Deide_3p00680.
(23) (3R)-3-Hydroxytetradecanoyl-[acyl-carrier protein] <=> trans-Tetradec-2-enoyl-[acp]. (3R)-3-Hydroxytetradecanoyl-[acyl-carrier protein] <=> trans-Tetradec-2-enoyl-[acp] + H2O (R04568, EC 4.2.1.59). Catalysed by 3-hydroxyacyl-[acyl-carrier-protein] dehydratase: Deide_10560.
(24) trans-Tetradec-2-enoyl-[acp] <=> Tetradecanoyl-[acp]. Tetradecanoyl-[acp] + NAD+ <=> trans-Tetradec-2-enoyl-[acp] + NADH + H+ (R04966, EC 1.3.1.9). Catalysed by enoyl-[acyl-carrier protein] reductase I: fabI. Alternatively: Tetradecanoyl-[acp] + NADP+ <=> trans-Tetradec-2-enoyl-[acp] + NADPH + H+ (R04967, EC 1.3.1.10). Catalysed by enoyl-[acyl-carrier protein] reductase I: fabI.
(25) Tetradecanoyl-[acp] + Malonyl-[acyl-carrier protein] <=> 3-Oxohexadecanoyl-[acp]. Tetradecanoyl-[acp] + Malonyl-[acyl-carrier protein] <=> 3-Oxohexadecanoyl-[acp] + CO2 + Acyl-carrier protein (R04968, EC 2.3.1.179). Catalysed by 3-oxoacyl-[acyl-carrier-protein] synthase II: fabF.
(26) 3-Oxohexadecanoyl-[acp] <=> (3R)-3-Hydroxypalmitoyl-[acyl-carrier protein]. (3R)-3-Hydroxypalmitoyl-[acyl-carrier protein] + NADP+ <=> 3-Oxohexadecanoyl-[acp] + NADPH + H+ (R04543, EC 1.1.1.100). Catalysed by 3-oxoacyl-[acyl-carrier protein] reductase: fabG, Deide_07550, Deide_1p00030, Deide_3p00680.
(27) (3R)-3-Hydroxypalmitoyl-[acyl-carrier protein] <=> trans-Hexadec-2-enoyl-[acp]. (3R)-3-Hydroxypalmitoyl-[acyl-carrier protein] <=> trans-Hexadec-2-enoyl-[acp] + H2O (R04544, EC 4.2.1.59). Catalysed by 3-hydroxyacyl-[acyl-carrier-protein] dehydratase: Deide_10560.
(28) trans-Hexadec-2-enoyl-[acp] <=> Hexadecanoyl-[acp]. Hexadecanoyl-[acp] + NAD+ <=> trans-Hexadec-2-enoyl-[acp] + NADH + H+ (R04969, EC 1.3.1.9). Catalysed by enoyl-[acyl-carrier protein] reductase I: fabI. Alternatively: Hexadecanoyl-[acp] + NADP+ <=> trans-Hexadec-2-enoyl-[acp] + NADPH + H+ (R04970, EC 1.3.1.10). Catalysed by enoyl-[acyl-carrier protein] reductase I: fabI.

## Citrate cycle (TCA cycle, Krebs cycle) (module M00009, complete in this genome)
(1) Acetyl-CoA + Oxaloacetate <=> Citrate. Citrate + CoA <=> Acetyl-CoA + H2O + Oxaloacetate (R00351, EC 2.3.3.1, 2.3.3.5). Catalysed by citrate synthase: gltA (Deide_06150).
(2) Citrate <=> Isocitrate. Citrate <=> cis-Aconitate + H2O (R01325, EC 4.2.1.3). Catalysed by aconitate hydratase: acn (Deide_07920). Then: Isocitrate <=> cis-Aconitate + H2O (R01900, EC 4.2.1.3). Catalysed by aconitate hydratase: acn. Alternatively: Citrate <=> Isocitrate (R01324, EC 4.2.1.3). Catalysed by aconitate hydratase: acn.
(3) Isocitrate <=> 2-Oxoglutarate. Isocitrate + NADP+ <=> Oxalosuccinate + NADPH + H+ (R01899, EC 1.1.1.42). Catalysed by isocitrate dehydrogenase: Deide_13580. Then: Oxalosuccinate <=> 2-Oxoglutarate + CO2 (R00268, EC 1.1.1.42). Catalysed by isocitrate dehydrogenase: Deide_13580. Alternatively: Isocitrate + NADP+ <=> 2-Oxoglutarate + CO2 + NADPH + H+ (R00267, EC 1.1.1.42). Catalysed by isocitrate dehydrogenase: Deide_13580.
(4) 2-Oxoglutarate + Enzyme N6-(lipoyl)lysine => [Dihydrolipoyllysine-residue succinyltransferase] S-succinyldihydrolipoyllysine. 2-Oxoglutarate + Thiamin diphosphate <=> 3-Carboxy-1-hydroxypropyl-ThPP + CO2 (R00621, EC 1.2.4.2). Catalysed by 2-oxoglutarate dehydrogenase E1 component: sucA (Deide_21430). Then: 3-Carboxy-1-hydroxypropyl-ThPP + Enzyme N6-(lipoyl)lysine <=> [Dihydrolipoyllysine-residue succinyltransferase] S-succinyldihydrolipoyllysine + Thiamin diphosphate (R03316, EC 1.2.4.2). Catalysed by 2-oxoglutarate dehydrogenase E1 component: sucA. Alternatively: 2-Oxoglutarate + Enzyme N6-(lipoyl)lysine <=> [Dihydrolipoyllysine-residue succinyltransferase] S-succinyldihydrolipoyllysine + CO2 (R01700, EC 1.2.4.2). Catalysed by 2-oxoglutarate dehydrogenase E1 component: sucA.
(5) [Dihydrolipoyllysine-residue succinyltransferase] S-succinyldihydrolipoyllysine => Succinyl-CoA + Enzyme N6-(dihydrolipoyl)lysine. Succinyl-CoA + Enzyme N6-(dihydrolipoyl)lysine <=> CoA + [Dihydrolipoyllysine-residue succinyltransferase] S-succinyldihydrolipoyllysine (R02570, EC 2.3.1.61). Catalysed by 2-oxoglutarate dehydrogenase E2 component (dihydrolipoamide succinyltransferase): sucB (Deide_21440).
(6) Enzyme N6-(dihydrolipoyl)lysine <=> Enzyme N6-(lipoyl)lysine. Enzyme N6-(dihydrolipoyl)lysine + NAD+ <=> Enzyme N6-(lipoyl)lysine + NADH + H+ (R07618, EC 1.8.1.4). Catalysed by dihydrolipoyl dehydrogenase: Deide_20540, Deide_22710.
(7) Succinyl-CoA <=> Succinate. ATP + Succinate + CoA <=> ADP + Orthophosphate + Succinyl-CoA (R00405, EC 6.2.1.5). Catalysed by succinyl-CoA synthetase alpha subunit: Deide_11700; succinyl-CoA synthetase beta subunit: Deide_11710.
(8) Succinate <=> Fumarate. Quinone + Succinate <=> Hydroquinone + Fumarate (R02164, EC 1.3.5.1). Catalysed by succinate dehydrogenase flavoprotein subunit: Deide_12450; succinate dehydrogenase iron-sulfur subunit: Deide_12460; succinate dehydrogenase cytochrome b subunit: Deide_12430; succinate dehydrogenase membrane anchor subunit: Deide_12440.
(9) Fumarate <=> (S)-Malate. (S)-Malate <=> Fumarate + H2O (R01082, EC 4.2.1.2). Catalysed by fumarate hydratase, class II: fumC (Deide_23050).
(10) (S)-Malate <=> Oxaloacetate. (S)-Malate + NAD+ <=> Oxaloacetate + NADH + H+ (R00342, EC 1.1.1.37). Catalysed by malate dehydrogenase: mdh (Deide_20240).

## Valine/isoleucine biosynthesis, pyruvate => valine / 2-oxobutanoate => isoleucine (module M00019, complete in this genome)
(1) Pyruvate <=> (S)-2-Acetolactate. (S)-2-Acetolactate + CO2 <=> 2 Pyruvate (R00226, EC 2.2.1.6). Catalysed by acetolactate synthase I/II/III large subunit: ilvB (Deide_16810); acetolactate synthase I/III small subunit: ilvH (Deide_16820).
(2) (S)-2-Acetolactate <=> 3-Hydroxy-3-methyl-2-oxobutanoic acid (R05071, EC 1.1.1.86). Catalysed by ketol-acid reductoisomerase: ilvC (Deide_16830).
(3) 3-Hydroxy-3-methyl-2-oxobutanoic acid => (R)-2,3-Dihydroxy-3-methylbutanoate. (R)-2,3-Dihydroxy-3-methylbutanoate + NADP+ <=> 3-Hydroxy-3-methyl-2-oxobutanoic acid + NADPH + H+ (R04440, EC 1.1.1.86). Catalysed by ketol-acid reductoisomerase: ilvC.
Alternative to steps 2-3: (S)-2-Acetolactate => (R)-2,3-Dihydroxy-3-methylbutanoate. (R)-2,3-Dihydroxy-3-methylbutanoate + NADP+ <=> (S)-2-Acetolactate + NADPH + H+ (R04439, EC 1.1.1.86). Catalysed by ketol-acid reductoisomerase: ilvC.
(4) (R)-2,3-Dihydroxy-3-methylbutanoate <=> 3-Methyl-2-oxobutanoic acid. (R)-2,3-Dihydroxy-3-methylbutanoate <=> 3-Methyl-2-oxobutanoic acid + H2O (R04441, EC 4.2.1.9). Catalysed by dihydroxy-acid dehydratase: Deide_10590.
(5) 3-Methyl-2-oxobutanoic acid <=> L-Valine. L-Valine + 2-Oxoglutarate <=> 3-Methyl-2-oxobutanoic acid + L-Glutamate (R01214, EC 2.6.1.42). Catalysed by branched-chain amino acid aminotransferase: Deide_09200.
(6) New starting compound: 2-Oxobutanoate <=> (S)-2-Aceto-2-hydroxybutanoate. Pyruvate + 2-Oxobutanoate <=> (S)-2-Aceto-2-hydroxybutanoate + CO2 (R08648, EC 2.2.1.6). Catalysed by acetolactate synthase I/II/III large subunit: ilvB; acetolactate synthase I/III small subunit: ilvH.
(7) (S)-2-Aceto-2-hydroxybutanoate <=> (R)-3-Hydroxy-3-methyl-2-oxopentanoate (R05069, EC 1.1.1.86). Catalysed by ketol-acid reductoisomerase: ilvC.
(8) (R)-3-Hydroxy-3-methyl-2-oxopentanoate => (R)-2,3-Dihydroxy-3-methylpentanoate. (R)-2,3-Dihydroxy-3-methylpentanoate + NADP+ <=> (R)-3-Hydroxy-3-methyl-2-oxopentanoate + NADPH + H+ (R05068, EC 1.1.1.86). Catalysed by ketol-acid reductoisomerase: ilvC.
(9) (R)-2,3-Dihydroxy-3-methylpentanoate <=> (S)-3-Methyl-2-oxopentanoic acid. (R)-2,3-Dihydroxy-3-methylpentanoate <=> (S)-3-Methyl-2-oxopentanoic acid + H2O (R05070, EC 4.2.1.9). Catalysed by dihydroxy-acid dehydratase: Deide_10590.
(10) (S)-3-Methyl-2-oxopentanoic acid <=> L-Isoleucine. L-Isoleucine + 2-Oxoglutarate <=> (S)-3-Methyl-2-oxopentanoic acid + L-Glutamate (R02199, EC 2.6.1.42). Catalysed by branched-chain amino acid aminotransferase: Deide_09200.

## De novo purine biosynthesis, PRPP + glutamine => IMP (module M00048, complete in this genome)
(1) 5-Phospho-alpha-D-ribose 1-diphosphate + L-Glutamine <=> 5-Phosphoribosylamine. 5-Phosphoribosylamine + Diphosphate + L-Glutamate <=> L-Glutamine + 5-Phospho-alpha-D-ribose 1-diphosphate + H2O (R01072, EC 2.4.2.14). Catalysed by amidophosphoribosyltransferase: purF (Deide_21330).
(2) 5-Phosphoribosylamine <=> 5'-Phosphoribosylglycinamide. ATP + 5-Phosphoribosylamine + Glycine <=> ADP + Orthophosphate + 5'-Phosphoribosylglycinamide (R04144, EC 6.3.4.13). Catalysed by phosphoribosylamine---glycine ligase: Deide_11050.
(3) 5'-Phosphoribosylglycinamide <=> 5'-Phosphoribosyl-N-formylglycinamide. 10-Formyltetrahydrofolate + 5'-Phosphoribosylglycinamide <=> Tetrahydrofolate + 5'-Phosphoribosyl-N-formylglycinamide (R04325, EC 2.1.2.2). Catalysed by phosphoribosylglycinamide formyltransferase 1: Deide_16360.
(4) 5'-Phosphoribosyl-N-formylglycinamide <=> 2-(Formamido)-N1-(5'-phosphoribosyl)acetamidine. ATP + 5'-Phosphoribosyl-N-formylglycinamide + L-Glutamine + H2O <=> ADP + Orthophosphate + 2-(Formamido)-N1-(5'-phosphoribosyl)acetamidine + L-Glutamate (R04463, EC 6.3.5.3). Catalysed by phosphoribosylformylglycinamidine synthase subunit PurS: purS (Deide_21280); phosphoribosylformylglycinamidine synthase subunit PurQ / glutaminase: purQ (Deide_21300); phosphoribosylformylglycinamidine synthase subunit PurL: purL (Deide_21320).
(5) 2-(Formamido)-N1-(5'-phosphoribosyl)acetamidine <=> Aminoimidazole ribotide. ATP + 2-(Formamido)-N1-(5'-phosphoribosyl)acetamidine <=> ADP + Orthophosphate + Aminoimidazole ribotide (R04208, EC 6.3.3.1). Catalysed by phosphoribosylformylglycinamidine cyclo-ligase: purM (Deide_14110).
(6) Aminoimidazole ribotide <=> 5-Carboxyamino-1-(5-phospho-D-ribosyl)imidazole. ATP + Aminoimidazole ribotide + HCO3- <=> ADP + Orthophosphate + 5-Carboxyamino-1-(5-phospho-D-ribosyl)imidazole (R07404, EC 6.3.4.18). Catalysed by 5-(carboxyamino)imidazole ribonucleotide synthase: Deide_02890.
(7) 5-Carboxyamino-1-(5-phospho-D-ribosyl)imidazole <=> 1-(5-Phospho-D-ribosyl)-5-amino-4-imidazolecarboxylate (R07405, EC 5.4.99.18). Catalysed by 5-(carboxyamino)imidazole ribonucleotide mutase: purE (Deide_02880).
(8) 1-(5-Phospho-D-ribosyl)-5-amino-4-imidazolecarboxylate <=> 1-(5'-Phosphoribosyl)-5-amino-4-(N-succinocarboxamide)-imidazole. ATP + 1-(5-Phospho-D-ribosyl)-5-amino-4-imidazolecarboxylate + L-Aspartate <=> ADP + Orthophosphate + 1-(5'-Phosphoribosyl)-5-amino-4-(N-succinocarboxamide)-imidazole (R04591, EC 6.3.2.6). Catalysed by phosphoribosylaminoimidazole-succinocarboxamide synthase: purC (Deide_21270).
(9) 1-(5'-Phosphoribosyl)-5-amino-4-(N-succinocarboxamide)-imidazole <=> 1-(5'-Phosphoribosyl)-5-amino-4-imidazolecarboxamide. 1-(5'-Phosphoribosyl)-5-amino-4-(N-succinocarboxamide)-imidazole <=> Fumarate + 1-(5'-Phosphoribosyl)-5-amino-4-imidazolecarboxamide (R04559, EC 4.3.2.2). Catalysed by adenylosuccinate lyase: purB (Deide_16710).
(10) 1-(5'-Phosphoribosyl)-5-amino-4-imidazolecarboxamide <=> 1-(5'-Phosphoribosyl)-5-formamido-4-imidazolecarboxamide. 10-Formyltetrahydrofolate + 1-(5'-Phosphoribosyl)-5-amino-4-imidazolecarboxamide <=> Tetrahydrofolate + 1-(5'-Phosphoribosyl)-5-formamido-4-imidazolecarboxamide (R04560, EC 2.1.2.3). Catalysed by phosphoribosylaminoimidazolecarboxamide formyltransferase / IMP cyclohydrolase: purH (Deide_16000).
(11) 1-(5'-Phosphoribosyl)-5-formamido-4-imidazolecarboxamide <=> IMP. IMP + H2O <=> 1-(5'-Phosphoribosyl)-5-formamido-4-imidazolecarboxamide (R01127, EC 3.5.4.10). Catalysed by phosphoribosylaminoimidazolecarboxamide formyltransferase / IMP cyclohydrolase: purH.

## Glycolysis (Embden-Meyerhof pathway), glucose => pyruvate (module M00001, complete in this genome)
(1) alpha-D-Glucose <=> alpha-D-Glucose 6-phosphate. ATP + alpha-D-Glucose <=> ADP + alpha-D-Glucose 6-phosphate (R01786, EC 2.7.1.2). Catalysed by glucokinase: Deide_01030. Alternatively: Polyphosphate + alpha-D-Glucose <=> Polyphosphate + alpha-D-Glucose 6-phosphate (R02189, EC 2.7.1.63). Catalysed by polyphosphate glucokinase: ppgK (Deide_06630).
(2) alpha-D-Glucose 6-phosphate <=> D-Fructose 6-phosphate (R13199, EC 5.3.1.9). Catalysed by glucose-6-phosphate isomerase: pgi (Deide_17080).
(3) D-Fructose 6-phosphate <=> D-Fructose 1,6-bisphosphate. ATP + D-Fructose 6-phosphate <=> ADP + D-Fructose 1,6-bisphosphate (R00756, EC 2.7.1.11). Catalysed by 6-phosphofructokinase 1: pfkA (Deide_14610).
(4) D-Fructose 1,6-bisphosphate <=> Glycerone phosphate + D-Glyceraldehyde 3-phosphate (R01068, EC 4.1.2.13). Catalysed by fructose-bisphosphate aldolase, class II: fba (Deide_22060).
(5) Glycerone phosphate <=> D-Glyceraldehyde 3-phosphate. D-Glyceraldehyde 3-phosphate <=> Glycerone phosphate (R01015, EC 5.3.1.1). Catalysed by triosephosphate isomerase (TIM): Deide_11390.
(6) D-Glyceraldehyde 3-phosphate <=> 3-Phospho-D-glyceroyl phosphate. D-Glyceraldehyde 3-phosphate + Orthophosphate + NAD+ <=> 3-Phospho-D-glyceroyl phosphate + NADH + H+ (R01061, EC 1.2.1.12). Catalysed by glyceraldehyde 3-phosphate dehydrogenase (phosphorylating): Deide_11420.
(7) 3-Phospho-D-glyceroyl phosphate <=> 3-Phospho-D-glycerate. ATP + 3-Phospho-D-glycerate <=> ADP + 3-Phospho-D-glyceroyl phosphate (R01512, EC 2.7.2.3). Catalysed by phosphoglycerate kinase: Deide_11410.
(8) 3-Phospho-D-glycerate <=> 2-Phospho-D-glycerate. 2-Phospho-D-glycerate <=> 3-Phospho-D-glycerate (R01518, EC 5.4.2.11, 5.4.2.12). Catalysed by 2,3-bisphosphoglycerate-dependent phosphoglycerate mutase: Deide_07270, Deide_22540; 2,3-bisphosphoglycerate-independent phosphoglycerate mutase: apgM (Deide_22650).
(9) 2-Phospho-D-glycerate <=> Phosphoenolpyruvate. 2-Phospho-D-glycerate <=> Phosphoenolpyruvate + H2O (R00658, EC 4.2.1.11). Catalysed by enolase 1/2/3: Deide_00030.
(10) Phosphoenolpyruvate <=> Pyruvate. ATP + Pyruvate <=> ADP + Phosphoenolpyruvate (R00200, EC 2.7.1.40). Catalysed by pyruvate kinase: pyk (Deide_00040).

## Histidine biosynthesis, PRPP => histidine (module M00026, complete in this genome)
(1) 5-Phospho-alpha-D-ribose 1-diphosphate <=> 1-(5-Phospho-D-ribosyl)-ATP. 1-(5-Phospho-D-ribosyl)-ATP + Diphosphate <=> ATP + 5-Phospho-alpha-D-ribose 1-diphosphate (R01071, EC 2.4.2.17). Catalysed by ATP phosphoribosyltransferase: hisG (Deide_12910); ATP phosphoribosyltransferase regulatory subunit: hisZ (Deide_12900).
(2) 1-(5-Phospho-D-ribosyl)-ATP <=> Phosphoribosyl-AMP. 1-(5-Phospho-D-ribosyl)-ATP + H2O <=> Phosphoribosyl-AMP + Diphosphate (R04035, EC 3.6.1.31). Catalysed by phosphoribosyl-AMP cyclohydrolase / phosphoribosyl-ATP pyrophosphohydrolase: hisI (Deide_17860).
(3) Phosphoribosyl-AMP <=> 5-(5-Phospho-D-ribosylaminoformimino)-1-(5-phosphoribosyl)-imidazole-4-carboxamide. Phosphoribosyl-AMP + H2O <=> 5-(5-Phospho-D-ribosylaminoformimino)-1-(5-phosphoribosyl)-imidazole-4-carboxamide (R04037, EC 3.5.4.19). Catalysed by phosphoribosyl-AMP cyclohydrolase / phosphoribosyl-ATP pyrophosphohydrolase: hisI.
(4) 5-(5-Phospho-D-ribosylaminoformimino)-1-(5-phosphoribosyl)-imidazole-4-carboxamide <=> N-(5'-Phospho-D-1'-ribulosylformimino)-5-amino-1-(5''-phospho-D-ribosyl)-4-imidazolecarboxamide (R04640, EC 5.3.1.16). Catalysed by phosphoribosyl isomerase A: Deide_20190.
(5) N-(5'-Phospho-D-1'-ribulosylformimino)-5-amino-1-(5''-phospho-D-ribosyl)-4-imidazolecarboxamide <=> D-erythro-1-(Imidazol-4-yl)glycerol 3-phosphate. N-(5'-Phospho-D-1'-ribulosylformimino)-5-amino-1-(5''-phospho-D-ribosyl)-4-imidazolecarboxamide + L-Glutamine <=> D-erythro-1-(Imidazol-4-yl)glycerol 3-phosphate + 1-(5'-Phosphoribosyl)-5-amino-4-imidazolecarboxamide + L-Glutamate (R04558, EC 4.3.2.10). Catalysed by imidazole glycerol-phosphate synthase subunit HisF: hisF (Deide_17850); imidazole glycerol-phosphate synthase subunit HisH: Deide_09190.
(6) D-erythro-1-(Imidazol-4-yl)glycerol 3-phosphate <=> 3-(Imidazol-4-yl)-2-oxopropyl phosphate. D-erythro-1-(Imidazol-4-yl)glycerol 3-phosphate <=> 3-(Imidazol-4-yl)-2-oxopropyl phosphate + H2O (R03457, EC 4.2.1.19). Catalysed by imidazoleglycerol-phosphate dehydratase: Deide_09180.
(7) 3-(Imidazol-4-yl)-2-oxopropyl phosphate <=> L-Histidinol phosphate. L-Histidinol phosphate + 2-Oxoglutarate <=> 3-(Imidazol-4-yl)-2-oxopropyl phosphate + L-Glutamate (R03243, EC 2.6.1.9). Catalysed by histidinol-phosphate aminotransferase: Deide_02400, hisC (Deide_2p01710).
(8) L-Histidinol phosphate <=> L-Histidinol. L-Histidinol phosphate + H2O <=> L-Histidinol + Orthophosphate (R03013, EC 3.1.3.15). Catalysed by histidinol-phosphatase (PHP family): Deide_07040.
(9) L-Histidinol <=> L-Histidinal. L-Histidinol + NAD+ <=> L-Histidinal + NADH + H+ (R03012, EC 1.1.1.23). Catalysed by histidinol dehydrogenase: hisD (Deide_03740).
(10) L-Histidinal <=> L-Histidine. L-Histidinal + H2O + NAD+ <=> L-Histidine + NADH + H+ (R01163, EC 1.1.1.23). Catalysed by histidinol dehydrogenase: hisD.

## Cobalamin biosynthesis, cobyrinate a,c-diamide => cobalamin (module M00122, complete in this genome)
(1) Cob(II)yrinate a,c diamide <=> Adenosyl cobyrinate a,c diamide. 2 ATP + 2 Cob(II)yrinate a,c diamide + [Reduced NADPH---hemoprotein reductase] <=> 2 Triphosphate + 2 Adenosyl cobyrinate a,c diamide + [Oxidized NADPH---hemoprotein reductase] (R12184, EC 2.5.1.17). Catalysed by cob(I)alamin adenosyltransferase: Deide_16970; cob(I)alamin adenosyltransferase: btuR (Deide_2p01560).
(2) Adenosyl cobyrinate a,c diamide <=> Adenosyl cobyrinate hexaamide. Adenosyl cobyrinate a,c diamide + 4 L-Glutamine + 4 ATP + 4 H2O <=> Adenosyl cobyrinate hexaamide + 4 L-Glutamate + 4 Orthophosphate + 4 ADP (R05225, EC 6.3.5.10). Catalysed by adenosylcobyric acid synthase: cobQ (Deide_2p01820).
(3) Adenosyl cobyrinate hexaamide <=> Adenosyl cobinamide. ATP + Adenosyl cobyrinate hexaamide + (R)-1-Aminopropan-2-ol <=> ADP + Orthophosphate + Adenosyl cobinamide (R07302, EC 6.3.1.10). Catalysed by adenosylcobinamide-phosphate synthase: cobD (Deide_2p01700).
(4) Adenosyl cobinamide <=> Adenosyl cobinamide phosphate. Adenosyl cobinamide + ATP <=> Adenosyl cobinamide phosphate + ADP (R05221, EC 2.7.1.156). Catalysed by adenosylcobinamide kinase / adenosylcobinamide-phosphate guanylyltransferase: cobU (Deide_2p01830). Alternatively: Adenosyl cobinamide + GTP <=> Adenosyl cobinamide phosphate + GDP (R06558, EC 2.7.1.156). Catalysed by adenosylcobinamide kinase / adenosylcobinamide-phosphate guanylyltransferase: cobU.
Alternative to steps 3-4: Adenosyl cobyrinate hexaamide <=> Adenosyl cobinamide phosphate. Adenosyl cobyrinate hexaamide + D-1-Aminopropan-2-ol O-phosphate + ATP <=> Adenosyl cobinamide phosphate + ADP + Orthophosphate (R06529, EC 6.3.1.10). Catalysed by adenosylcobinamide-phosphate synthase: cobD.
(5) Adenosyl cobinamide phosphate <=> Adenosine-GDP-cobinamide. Adenosyl cobinamide phosphate + GTP <=> Adenosine-GDP-cobinamide + Diphosphate (R05222, EC 2.7.7.62). Catalysed by adenosylcobinamide kinase / adenosylcobinamide-phosphate guanylyltransferase: cobU.
(6) New starting compound: Dimethylbenzimidazole <=> N1-(5-Phospho-alpha-D-ribosyl)-5,6-dimethylbenzimidazole. Nicotinate D-ribonucleotide + Dimethylbenzimidazole <=> Nicotinate + N1-(5-Phospho-alpha-D-ribosyl)-5,6-dimethylbenzimidazole + H+ (R04148, EC 2.4.2.21). Catalysed by nicotinate-nucleotide--dimethylbenzimidazole phosphoribosyltransferase: cobT (Deide_2p01840).
(7) N1-(5-Phospho-alpha-D-ribosyl)-5,6-dimethylbenzimidazole <=> alpha-Ribazole. N1-(5-Phospho-alpha-D-ribosyl)-5,6-dimethylbenzimidazole + H2O <=> alpha-Ribazole + Orthophosphate (R04594, EC 3.1.3.73). Catalysed by alpha-ribazole phosphatase: Deide_2p01461.
(8) Adenosine-GDP-cobinamide + alpha-Ribazole <=> Cobamide coenzyme. Cobamide coenzyme + GMP <=> Adenosine-GDP-cobinamide + alpha-Ribazole (R05223, EC 2.7.8.26). Catalysed by adenosylcobinamide-GDP ribazoletransferase: cobS (Deide_2p01460).

## C5 isoprenoid biosynthesis, non-mevalonate pathway (module M00096, complete in this genome)
(1) D-Glyceraldehyde 3-phosphate + Pyruvate <=> 1-Deoxy-D-xylulose 5-phosphate. Pyruvate + D-Glyceraldehyde 3-phosphate <=> 1-Deoxy-D-xylulose 5-phosphate + CO2 (R05636, EC 2.2.1.7). Catalysed by 1-deoxy-D-xylulose-5-phosphate synthase: Deide_09430.
(2) 1-Deoxy-D-xylulose 5-phosphate <=> 2-C-Methyl-D-erythritol 4-phosphate. 2-C-Methyl-D-erythritol 4-phosphate + NADP+ <=> 1-Deoxy-D-xylulose 5-phosphate + NADPH + H+ (R05688, EC 1.1.1.267). Catalysed by 1-deoxy-D-xylulose-5-phosphate reductoisomerase: dxr (Deide_13230).
(3) 2-C-Methyl-D-erythritol 4-phosphate <=> 4-(Cytidine 5'-diphospho)-2-C-methyl-D-erythritol. 2-C-Methyl-D-erythritol 4-phosphate + CTP <=> 4-(Cytidine 5'-diphospho)-2-C-methyl-D-erythritol + Diphosphate (R05633, EC 2.7.7.60). Catalysed by 2-C-methyl-D-erythritol 4-phosphate cytidylyltransferase: Deide_00250.
(4) 4-(Cytidine 5'-diphospho)-2-C-methyl-D-erythritol <=> 2-Phospho-4-(cytidine 5'-diphospho)-2-C-methyl-D-erythritol. 4-(Cytidine 5'-diphospho)-2-C-methyl-D-erythritol + ATP <=> 2-Phospho-4-(cytidine 5'-diphospho)-2-C-methyl-D-erythritol + ADP (R05634, EC 2.7.1.148). Catalysed by 4-diphosphocytidyl-2-C-methyl-D-erythritol kinase: Deide_00260.
(5) 2-Phospho-4-(cytidine 5'-diphospho)-2-C-methyl-D-erythritol <=> 2-C-Methyl-D-erythritol 2,4-cyclodiphosphate. 2-Phospho-4-(cytidine 5'-diphospho)-2-C-methyl-D-erythritol <=> 2-C-Methyl-D-erythritol 2,4-cyclodiphosphate + CMP (R05637, EC 4.6.1.12). Catalysed by 2-C-methyl-D-erythritol 2,4-cyclodiphosphate synthase: ispF (Deide_02620).
(6) 2-C-Methyl-D-erythritol 2,4-cyclodiphosphate <=> 1-Hydroxy-2-methyl-2-butenyl 4-diphosphate. 2-C-Methyl-D-erythritol 2,4-cyclodiphosphate + 2 Reduced ferredoxin <=> 1-Hydroxy-2-methyl-2-butenyl 4-diphosphate + H2O + 2 Oxidized ferredoxin (R08689, EC 1.17.7.1). Catalysed by (E)-4-hydroxy-3-methylbut-2-enyl-diphosphate synthase: ispG (Deide_12150). Alternatively: 1-Hydroxy-2-methyl-2-butenyl 4-diphosphate + H2O + Oxidized flavodoxin <=> 2-C-Methyl-D-erythritol 2,4-cyclodiphosphate + Reduced flavodoxin (R10859, EC 1.17.7.3). Catalysed by (E)-4-hydroxy-3-methylbut-2-enyl-diphosphate synthase: ispG.
